Butanoate metabolism in Peptoniphilus obesi ph1
Subsystem of EMBL GEMs Peptoniphilus obesi ph1, a genome-scale metabolic model of Peptoniphilus obesi ph1. It holds 3 reactions and 1 gene.
The model file names no subsystems; reactions are grouped by the subsystem or pathway that their identifiers have in BiGG, VMH, KEGG or MetaCyc, so a group may be only a fragment of its pathway.

1. Butyrate kinase, EC 2.7.2.7
   ATP + Butyrate (n-C4:0) → ADP + Butanoyl phosphate  (cytosol)

2. Phosphate butyryltransferase, EC 2.3.1.19
   Butanoyl-CoA + Phosphate ⇌ Coenzyme A + Butanoyl phosphate  (cytosol)
   Genes: WP_019133181.1

3. HCO3 equilibration reaction, EC 4.2.1.1
   CO2 + H2O ⇌ H+ + Bicarbonate  (cytosol)
   Genes: none (spontaneous)